BIN_15 (celawson87/reverseEcology): Glyoxylate and dicarboxylate metabolism
Organism: an organism or community that the file does not name
5 reactions and 6 genes.
The model file names no subsystems; reactions are grouped by the subsystem or pathway that their identifiers have in BiGG, VMH, KEGG or MetaCyc, so a group may be only a fragment of its pathway.

- Glycolate + NAD ⇌ H+ + Glyoxalate + NADH in the cytosol. Glycolate:NAD+ oxidoreductase (EC 1.1.1.26, 1.1.1.29, 1.1.99.14), encoded by BIN_15_CDS_2430 and BIN_15_CDS_2430.
- Glycolate + NADP ⇌ H+ + Glyoxalate + NADPH in the cytosol. Glycolate:NADP+ oxidoreductase (EC 1.1.1.26, 1.1.1.79), encoded by BIN_15_CDS_2430 and BIN_15_CDS_2430.
- NAD + Formate → CO2 + NADH in the cytosol. Formate:NAD+ oxidoreductase (EC 1.17.1.9, 1.2.1.2), encoded by (BIN_15_CDS_2888 or BIN_15_CDS_2889) or BIN_15_CDS_1881.
- Glycerate + NAD ⇌ Tartronate semialdehyde + H+ + NADH in the cytosol. Glycerate NAD oxidoreductase (EC 1.1.1.60), encoded by BIN_15_CDS_3312 or BIN_15_CDS_3313.
- Glycerate + NADP ⇌ H+ + Tartronate semialdehyde + NADPH in the cytosol. Glycerate NADP oxidoreductase (EC 1.1.1.60), encoded by BIN_15_CDS_3312 or BIN_15_CDS_3313.